bin_016 (David-Lee86/min-com-choc): pyrimidine deoxyribonucleotides de novo biosynthesis I
Organism: an organism or community that the file does not name
9 reactions and 15 genes.

1. CTP diphosphohydrolase
   H2O + CTP -> H+ + phosphate + CDP  (cytosol)

2. CDPREDUCT-RXN
   CDP + a reduced thioredoxin -> dCDP + an oxidized thioredoxin + H2O  (cytosol)
   Genes: (bin_016_contig35_39942_41438_+) or (bin_016_contig53_69906_70175_-) or (bin_016_contig53_67000_67974_-) or (bin_016_contig53_67995_68684_-) or (bin_016_contig35_42520_42984_+) or (bin_016_contig35_42059_42523_+) or (bin_016_contig53_68704_69612_-) or (bin_016_contig53_69671_69877_-) or (bin_016_contig35_41450_41953_+) or (bin_016_contig35_42999_43949_+)

3. ATP:nucleoside-diphosphate phosphatransferase
   ATP + dCDP -> ADP + dCTP  (cytosol)

4. UDPREDUCT-RXN
   UDP + a reduced thioredoxin -> dUDP + an oxidized thioredoxin + H2O  (cytosol)
   Genes: (bin_016_contig35_39942_41438_+) or (bin_016_contig53_69906_70175_-) or (bin_016_contig53_67000_67974_-) or (bin_016_contig53_67995_68684_-) or (bin_016_contig35_42520_42984_+) or (bin_016_contig35_42059_42523_+) or (bin_016_contig53_68704_69612_-) or (bin_016_contig53_69671_69877_-) or (bin_016_contig35_41450_41953_+) or (bin_016_contig35_42999_43949_+)

5. ATP:nucleoside-diphosphate phosphatransferase
   ATP + dUDP -> ADP + dUTP  (cytosol)

6. nucleoside-triphosphate diphosphatase
   dUTP + H2O -> H+ + dUMP + diphosphate  (cytosol)
   Genes: (bin_016_contig53_54284_54709_+) or (bin_016_contig33_1473_1655_-)

7. 5,10-Methylenetetrahydrofolate:dUMP C-methyltransferase
   a 5,10-methylenetetrahydrofolate + dUMP -> dTMP + a 7,8-dihydrofolate  (cytosol)
   Genes: (bin_016_contig38_21813_22409_+) or (bin_016_contig38_21448_21849_+)

8. ATP:dTMP phosphotransferase
   ATP + dTMP -> ADP + dTDP  (cytosol)
   Genes: bin_016_contig53_75094_75732_+

9. ATP:nucleoside-diphosphate phosphatransferase
   ATP + dTDP -> ADP + dTTP  (cytosol)